Cofactor and Prosthetic Group Biosynthesis in an organism or community that the file does not name
Subsystem of MegaModel for ASV00125 from 3 GCFs (ModelSEED/ProjectNotebooks), a genome-scale metabolic model of an organism or community that the file does not name. It holds 54 reactions and 33 genes.
The model file names no subsystems; reactions are grouped by the subsystem or pathway that their identifiers have in BiGG, VMH, KEGG or MetaCyc, so a group may be only a fragment of its pathway.

- apoprotein + CoA => adenosine 3,5-bismonophosphate(4-) + acyl carrier protein + H+ in the cytosol. acyl-carrier protein synthase (EC 2.7.8.7), encoded by HMPREF1032_RS02175.
- Adenosyl cobyrinate diamide + 4 L-glutamine + 4 ATP + 4 H2O => 4 L-glutamate + adenosyl-cobyric acid + 4 ADP + 4 H+ + 4 phosphate in the cytosol. adenosylcobyric acid synthase (glutamine-hydrolysing) (EC 6.3.5.10), encoded by HMPREF1032_RS04220.
- Dihydropteroate + ATP + L-glutamate => ADP + 7,8-Dihydrofolate + H+ + phosphate in the cytosol. dihydrofolate synthase (EC 6.3.2.12), encoded by HMPREF1032_RS11790 and HMPREF1032_RS11790.
- 7,8-Dihydrofolate + H+ + NADPH <=> NADP+ + 5,6,7,8-Tetrahydrofolate in the cytosol. Dihydrofolate Reductase (EC 1.5.1.3), encoded by HMPREF1032_RS21655.
- tRNA (Glu) + ATP + L-glutamate => L-Glutamyl-tRNA(Glu) + AMP + Diphosphate in the cytosol. Glutamyl-tRNA synthetase (EC 6.1.1.17), encoded by HMPREF1032_RS02105.
- 2-Oxo-3-hydroxy-4-phosphobutanoate + L-glutamate <=> 2-Oxoglutarate + O-Phospho-4-hydroxy-L-threonine in the cytosol. O-Phospho-4-hydroxy-L-threonine:2-oxoglutarate aminotransferase (EC 2.6.1.52), encoded by HMPREF1032_RS02715.
- O-Phospho-4-hydroxy-L-threonine + H2O => 4-Hydroxy-L-threonine + phosphate in the cytosol. 4-Hydroxy-L-threonine synthase (EC 4.2.3.1), encoded by HMPREF1032_RS18975.
- Cobinamide + ATP + H+ <=> Adenosyl cobinamide + triphosphate(5-) in the cytosol. Cobinamide adenyltransferase (EC 2.5.1.17), encoded by HMPREF1032_RS02130.
- Adenosyl cobinamide + ATP => Adenosyl cobinamide phosphate + ADP + H+ in the cytosol. Adenosyl cobinamide kinase (EC 2.7.1.156), encoded by HMPREF1032_RS04185.
- Adenosyl cobinamide phosphate + GTP + H+ => Adenosine-GDP-cobinamide + Diphosphate in the cytosol. Adenosyl cobinamide phosphate guanyltransferase (EC 2.7.1.156), encoded by HMPREF1032_RS04185.
- N1-(alpha-D-ribosyl)-5,6-dimethylbenzimidazole + Adenosine-GDP-cobinamide => Adenosylcobalamin + GMP + H+ in the cytosol. Adenosylcobalamin 5-phosphate synthase (EC 3.1.3.73), encoded by HMPREF1032_RS04190.
- cobalt-precorrin 2 + S-Adenosyl-L-methionine => cobalt-precorrin 3 + S-Adenosyl-L-homocysteine + H+ in the cytosol. precorrin-2 C20-methyltransferase (EC 2.1.1.130), encoded by HMPREF1032_RS04145.
- S-Adenosyl-L-methionine + cobalt-precorrin 3 => cobalt-precorrin 4 + S-Adenosyl-L-homocysteine in the cytosol. precorrin-3B C17-methyltransferase (EC 2.1.1.131), encoded by HMPREF1032_RS04160.
- Coproporphyrinogen III + 2 H+ + O2 => Protoporphyrinogen IX + 2 CO2 + 2 H2O in the cytosol. Coproporphyrinogen Oxidase (O2 Required) (EC 1.3.3.3), encoded by HMPREF1032_RS02135.
- 2 S-Adenosyl-L-methionine + Coproporphyrinogen III => 2 L-methionine + 2 CO2 + 2 5-Deoxyadenosine + Protoporphyrinogen IX in the cytosol. Oxygen Independent coproporphyrinogen-III oxidase (EC 1.3.99.22), no gene assigned.
- 5-Deoxyadenosine + H2O => 5-deoxyribose + Adenine in the cytosol. 5-deoxyadenosine nuclosidase, no gene assigned.
- 1,4-Dihydroxy-2-naphthoate + all-trans-Octaprenyl diphosphate + H+ => 2-Demethylmenaquinol 8 + CO2 + Diphosphate in the cytosol. 1,4-dihydroxy-2-naphthoate octaprenyltransferase (EC 2.5.1.74), no gene assigned.
- 2-Demethylmenaquinol 8 + S-Adenosyl-L-methionine => Menaquinol 8 + S-Adenosyl-L-homocysteine + H+ in the cytosol. S-adenosylmethione:2-demthylmenaquinole methyltransferase (menaquinone 8) (EC 2.1.1.163), no gene assigned.
- Dephospho-CoA + ATP => ADP + CoA + H+ in the cytosol. Dephospho Coenzyme A Kinase (EC 2.7.1.24), encoded by HMPREF1032_RS17140.
- Glyceraldehyde 3-phosphate + H+ + Pyruvate => CO2 + 1-deoxy-D-xylulose 5-phosphate in the cytosol. 1-deoxy-D-xylulose 5-phosphate synthase (EC 4.1.3.37), encoded by HMPREF1032_RS18225.
- ATP + L-cysteine + 1-deoxy-D-xylulose 5-phosphate + L-tyrosine => 4-Methyl-5-(2-phosphoethyl)-thiazole + 4-Hydroxy-benzyl alcohol + L-alanine + AMP + CO2 + H2O + H+ + Diphosphate in the cytosol. thiazole phosphate synthesis, encoded by unknown genes and (HMPREF1032_RS19195 or HMPREF1032_RS07315) and unknown genes.
- D-Erythrose 4-phosphate + H2O + NAD+ <=> 4-Phospho-D-erythronate + 2 H+ + NADH in the cytosol. Erythrose 4-phosphate dehydrogenase (EC 1.2.1.72), encoded by HMPREF1032_RS15595.
- ATP + GTP => Guanosine 3-diphosphate 5-triphosphate + AMP + H+ in the cytosol. GTP diphosphokinase (EC 2.7.6.5), encoded by HMPREF1032_RS08445.
- 4-hydroxybenzoate + all-trans-Octaprenyl diphosphate => 3-Octaprenyl-4-hydroxybenzoate + Diphosphate in the cytosol. Hydroxybenzoate octaprenyltransferase (EC 2.5.1.39), no gene assigned.
- 3-Octaprenyl-4-hydroxybenzoate + H+ => 2-Octaprenylphenol + CO2 in the cytosol. Octaprenyl-hydroxybenzoate decarboxylase (EC 4.1.1.-), no gene assigned.
- 2-Octaprenylphenol + 2 ATP + 3 H2O + NAD+ => 2-Octaprenyl-6-hydroxyphenol + 2 ADP + 3 H+ + NADH + 2 phosphate in the cytosol. 2-Octaprenylphenol hydroxylase (anaerobic), no gene assigned.
- 2-Octaprenyl-6-hydroxyphenol + S-Adenosyl-L-methionine => 2-Octaprenyl-6-methoxyphenol + S-Adenosyl-L-homocysteine + H+ in the cytosol. 2-octaprenyl-6-hydroxyphenol methylase (EC 2.1.1.222, 2.1.1.64), no gene assigned.
- 2-Octaprenyl-6-methoxyphenol + 2 ATP + 3 H2O + NAD+ => 2-Octaprenyl-6-methoxy-1,4-benzoquinol + 2 ADP + 3 H+ + NADH + 2 phosphate in the cytosol. 2-octaprenyl-6-methoxyphenol hydroxylase (anaerobic) (EC 1.14.13.-), no gene assigned.
- 2-Octaprenyl-6-methoxy-1,4-benzoquinol + S-Adenosyl-L-methionine => 2-Octaprenyl-3-methyl-6-methoxy- 1,4-benzoquinol + S-Adenosyl-L-homocysteine + H+ in the cytosol. 2-Octaprenyl-6-methoxy-benzoquinol methylase (EC 2.1.1.201), no gene assigned.
- 2-Octaprenyl-3-methyl-6-methoxy- 1,4-benzoquinol + 2 ATP + 3 H2O + NAD+ => 2-Octaprenyl-3-methyl-5-hydroxy-6-methoxy-1,4-benzoquinol + 2 ADP + 3 H+ + NADH + 2 phosphate in the cytosol. 2-Octaprenyl-3-methyl-6-methoxy-1,4-benzoquinol hydroxylase (anaerobic) (EC 1.14.13.-), no gene assigned.
- 2-Octaprenyl-3-methyl-5-hydroxy-6-methoxy-1,4-benzoquinol + S-Adenosyl-L-methionine => S-Adenosyl-L-homocysteine + H+ + Ubiquinol-8 in the cytosol. 3-Dimethylubiquinonol 3-methyltransferase (EC 2.1.1.64), no gene assigned.
- Isopentenyl diphosphate <=> Dimethylallyl diphosphate in the cytosol. Isopentenyl-Diphosphate D-Isomerase (EC 5.3.3.2), no gene assigned.
- Dimethylallyl diphosphate + Isopentenyl diphosphate => Geranyl diphosphate + Diphosphate in the cytosol. Dimethylallyltranstransferase (EC 2.5.1.1), encoded by unknown gene and HMPREF1032_RS18235 and unknown genes.
- Geranyl diphosphate + Isopentenyl diphosphate => Farnesyl diphosphate + Diphosphate in the cytosol. Geranyltranstransferase (EC 2.5.1.10), encoded by HMPREF1032_RS18235 and unknown genes.
- Farnesyl diphosphate + 8 Isopentenyl diphosphate => 8 Diphosphate + Undecaprenyl diphosphate in the cytosol. Undecaprenyl diphosphate synthase (EC 2.5.1.31), encoded by HMPREF1032_RS17320.
- 2-C-methyl-D-erythritol 4-phosphate + CTP + H+ => 4-(cytidine 5-diphospho)-2-C-methyl-D-erythritol + Diphosphate in the cytosol. 2-C-methyl-D-erythritol 4-phosphate cytidylyltransferase (EC 2.7.7.60), no gene assigned.
- 4-(cytidine 5-diphospho)-2-C-methyl-D-erythritol + ATP => 2-phospho-4-(cytidine 5-diphospho)-2-C-methyl-D-erythritol + ADP + H+ in the cytosol. 4-(cytidine 5-diphospho)-2-C-methyl-D-erythritol kinase (EC 2.7.1.148), encoded by HMPREF1032_RS15625.
- 2-phospho-4-(cytidine 5-diphospho)-2-C-methyl-D-erythritol => 2-C-methyl-D-erythritol 2,4-cyclodiphosphate + CMP in the cytosol. 2-C-methyl-D-erythritol 2,4-cyclodiphosphate synthase (EC 4.6.1.12), encoded by HMPREF1032_RS08405.
- 2-C-methyl-D-erythritol 2,4-cyclodiphosphate + NADH => 1-hydroxy-2-methyl-2-(E)-butenyl 4-diphosphate + H2O + NAD+ in the cytosol. 2C-methyl-D-erythritol 2,4 cyclodiphosphate dehydratase (EC 1.17.7.1), encoded by HMPREF1032_RS17340.
- 1-hydroxy-2-methyl-2-(E)-butenyl 4-diphosphate + H+ + NADH => Dimethylallyl diphosphate + H2O + NAD+ in the cytosol. 1-hydroxy-2-methyl-2-(E)-butenyl 4-diphosphate reductase (dmpp) (EC 1.17.1.2), no gene assigned.
- ATP + NAD+ => ADP + H+ + NADP+ in the cytosol. NAD Kinase (EC 2.7.1.23), encoded by HMPREF1032_RS18215.
- Deamino-NAD+ + ATP + Ammonium => AMP + H+ + NAD+ + Diphosphate in the cytosol. NAD synthase (nh3) (EC 6.3.1.5, 6.3.5.1), encoded by HMPREF1032_RS17715.
- NMN + ATP + H+ => NAD+ + Diphosphate in the cytosol. nicotinamide-nucleotide adenylyltransferase (EC 2.7.7.1, 2.7.7.18), no gene assigned.
- Nicotinamide + H2O => Nicotinate + Ammonium in the cytosol. nicotinamidase (EC 3.5.1.19), encoded by HMPREF1032_RS01970.
- 5,6-Dimethylbenzimidazole + Nicotinate D-ribonucleotide => N1-(5-Phospho-alpha-D-ribosyl)-5,6-dimethylbenzimidazole + H+ + Nicotinate in the cytosol. Nicotinate-nucleotide dimethylbenzimidazole phosphoribosyltransferase (EC 2.4.2.21), encoded by HMPREF1032_RS04180.
- N1-(5-Phospho-alpha-D-ribosyl)-5,6-dimethylbenzimidazole + H2O => phosphate + N1-(alpha-D-ribosyl)-5,6-dimethylbenzimidazole in the cytosol. alpha-ribazole 5-phosphate phosphatase (EC 3.1.3.-), no gene assigned.
- (R)-Pantothenate + ATP => D-4-Phosphopantothenate + ADP + H+ in the cytosol. Pantothenate Kinase (EC 2.7.1.33), encoded by HMPREF1032_RS10645 or HMPREF1032_RS04030.
- N-((R)-4-Phosphopantothenoyl)-L-cysteine + H+ => Pantetheine 4-phosphate + CO2 in the cytosol. Phosphopantothenoylcysteine Decarboxylase (EC 4.1.1.36), no gene assigned.
- Pyridoxamine + ATP => Pyridoxamine 5-phosphate + ADP + H+ in the cytosol. Pyridoxamine Kinase (EC 2.7.1.35), encoded by HMPREF1032_RS02690.
- Pyridoxal + ATP => ADP + H+ + Pyridoxal 5-phosphate in the cytosol. Pyridoxal Kinase (EC 2.7.1.35), encoded by HMPREF1032_RS02690.
- Pyridoxine + ATP => Pyridoxine 5-phosphate + ADP + H+ in the cytosol. Pyridoxine Kinase (EC 2.7.1.35), encoded by HMPREF1032_RS02690.
- Riboflavin + ATP => ADP + FMN + H+ in the cytosol. Riboflavin Kinase (EC 2.7.1.26), encoded by HMPREF1032_RS09695 and HMPREF1032_RS09695.
- FMN + ATP + H+ => FAD + Diphosphate in the cytosol. FMN Adenylyltransferase (EC 2.7.7.2), encoded by HMPREF1032_RS09695 and HMPREF1032_RS09695.
- Dethiobiotin + Sulfur + S-Adenosyl-L-methionine => Biotin + 5-Deoxyadenosine + H+ + L-methionine in the cytosol. Biotin synthase (EC 2.8.1.6), encoded by TQ39_RS18920.

Genes: HMPREF1032_RS18975, HMPREF1032_RS04185, HMPREF1032_RS02175, HMPREF1032_RS04220, HMPREF1032_RS04190, HMPREF1032_RS02130, HMPREF1032_RS15625, HMPREF1032_RS04145, HMPREF1032_RS04160, HMPREF1032_RS02135, HMPREF1032_RS21655, HMPREF1032_RS11790, HMPREF1032_RS18235, HMPREF1032_RS17140, HMPREF1032_RS18225, HMPREF1032_RS15595, HMPREF1032_RS09695, HMPREF1032_RS02105, HMPREF1032_RS08445, HMPREF1032_RS17340, HMPREF1032_RS08405, HMPREF1032_RS18215, HMPREF1032_RS17715, HMPREF1032_RS01970, HMPREF1032_RS04180, HMPREF1032_RS02715, HMPREF1032_RS10645, HMPREF1032_RS04030, HMPREF1032_RS02690, HMPREF1032_RS19195, HMPREF1032_RS07315, HMPREF1032_RS17320, TQ39_RS18920